Gut microbiome atlas model msp_0229: Ether lipid metabolism
Organism: Prevotella sp. 885 (metagenomic species pangenome msp_0229)
4 reactions.
The model file names no subsystems; reactions are grouped by the subsystem or pathway that their identifiers have in BiGG, VMH, KEGG or MetaCyc, so a group may be only a fragment of its pathway.

1. 1-Alkyl-2-acetyl-sn-glycero-3-phosphocholine acetohydrolase (rxn03077), EC 3.1.1.47
   H2O + 2-Acetyl-1-alkyl-sn-glycero-3-phosphocholine -> Acetate + H+ + 1-Alkyl-sn-glycero-3-phosphocholine  (cytosol)

2. Acetyl-CoA:1-alkyl-sn-glycero-3-phosphate 2-O-acetyltransferase (rxn06664), EC 2.3.1.51
   Acyl-CoA + 1-Alkyl-sn-glycero-3-phosphate -> CoA + 2-Acyl-1-alkyl-sn-glycero-3-phosphate  (cytosol)

3. Plasmenylethanolamine 2-acylhydrolase (rxn07256), EC 3.1.1.4
   H2O + Plasmenylethanolamine -> Carboxylic acid + H+ + 1-Alkenylglycerophosphoethanolamine  (cytosol)

4. Plasmanylcholine 2-acylhydrolase (rxn07264), EC 3.1.1.4
   H2O + 1-Radyl-2-acyl-sn-glycero-3-phosphocholine -> Carboxylic acid + H+ + 1-Alkyl-sn-glycero-3-phosphocholine  (cytosol)